The Consensus Genome-Scale Metabolic Model of Yeast (hongzhonglu/digital_cell_course): Transport [erm, er]
Organism: Saccharomyces cerevisiae S288C
5 reactions and 1 gene.

1. lignoceric acid transport, ER membrane-ER
   lignoceric acid [endoplasmic reticulum membrane] <=> lignoceric acid [endoplasmic reticulum]

2. cerotic acid transport, ER membrane-ER
   cerotic acid [endoplasmic reticulum membrane] <=> cerotic acid [endoplasmic reticulum]

3. ergosterol transport, ER-ER membrane
   ergosterol [endoplasmic reticulum] <=> ergosterol [endoplasmic reticulum membrane]

4. phosphate transport, ER-ER membrane
   phosphate [endoplasmic reticulum] => phosphate [endoplasmic reticulum membrane]

5. Probable ATP-dependent permease
   cholesterol [endoplasmic reticulum] <=> cholesterol [endoplasmic reticulum membrane]
   Genes: ADP1 [YCR011C]
   Note: added after new annotation (PR #142)